Lactobacillus plantarum strain KLDS1.0391 (Tjmoutinho/Lactobacillus): Anthocyanin biosynthesis
Organism: Lactiplantibacillus plantarum
6 reactions and 1 gene.
The model file names no subsystems; reactions are grouped by the subsystem or pathway that their identifiers have in BiGG, VMH, KEGG or MetaCyc, so a group may be only a fragment of its pathway.

1. hydroxycinnamoyl-CoA:anthocyanidin 3,5-diglucoside 5-O-glucoside-6'''-O-hydroxycinnamoyltransferase (rxn07670_c), EC 2.3.1.153
   4-Coumaroyl-CoA + Pelargonin <=> CoA + Pelargonidin 3-O-beta-D-glucoside 5-O-(6-coumaroyl-beta-D-glucoside)  (cytosol)
   Genes: 1590_._465_._peg_._1982

2. hydroxycinnamoyl-CoA:anthocyanidin 3,5-diglucoside 5-O-glucoside-6'''-O-hydroxycinnamoyltransferase (rxn07721_c), EC 2.3.1.153
   Caffeoyl-CoA + Cyanin <=> CoA + Cyanidin 3-glucoside 5-caffeoylglucoside  (cytosol)
   Genes: 1590_._465_._peg_._1982

3. hydroxycinnamoyl-CoA:anthocyanidin 3,5-diglucoside 5-O-glucoside-6'''-O-hydroxycinnamoyltransferase (rxn07734_c), EC 2.3.1.153
   Caffeoyl-CoA + Delphin <=> CoA + Delphinidin 3-glucoside 5-caffoyl-glucoside  (cytosol)
   Genes: 1590_._465_._peg_._1982

4. hydroxycinnamoyl-CoA:anthocyanidin 3,5-diglucoside 5-O-glucoside-6'''-O-hydroxycinnamoyltransferase (rxn07673_c), EC 2.3.1.153
   4-Coumaroyl-CoA + Delphin <=> CoA + Delphinidin 3-O-beta-D-glucoside 5-O-(6-coumaroyl-beta-D-glucoside)  (cytosol)
   Genes: 1590_._465_._peg_._1982

5. hydroxycinnamoyl-CoA:anthocyanidin 3,5-diglucoside 5-O-glucoside-6'''-O-hydroxycinnamoyltransferase (rxn07720_c), EC 2.3.1.153
   Caffeoyl-CoA + Pelargonin <=> CoA + Pelargonidin 3-glucoside 5-caffeoylglucoside  (cytosol)
   Genes: 1590_._465_._peg_._1982

6. hydroxycinnamoyl-CoA:anthocyanidin 3,5-diglucoside 5-O-glucoside-6'''-O-hydroxycinnamoyltransferase (rxn07672_c), EC 2.3.1.153
   4-Coumaroyl-CoA + Cyanin <=> CoA + Cyanidin 3-O-beta-D-glucoside 5-O-(6-coumaroyl-beta-D-glucoside)  (cytosol)
   Genes: 1590_._465_._peg_._1982